# Carbon metabolism - Danio rerio (zebrafish)
KEGG pathway dre01200
Organism: Danio rerio (zebrafish) (Eukaryotes > Animals > Fishes > Cypriniformes)
The steps and any description are KEGG's general ones. This genome's genes are matched to them by orthology.
Class: Pathway map

Carbon metabolism is the most basic aspect of life. This map presents an overall view of central carbon metabolism, where the number of carbons is shown for each compound denoted by a circle, excluding a cofactor (CoA, CoM, THF, or THMPT) that is replaced by an asterisk. The map contains carbon utilization pathways of glycolysis (map00010), pentose phosphate pathway (map00030), and citrate cycle (map00020), and six known carbon fixation pathways (map00710 and map00720) as well as some pathways of methane metabolism (map00680). The six carbon fixation pathways are: (1) reductive pentose phosphate cycle (Calvin cycle) in plants and cyanobacteria that perform oxygenic photosynthesis, (2) reductive citrate cycle in photosynthetic green sulfur bacteria and some chemolithoautotrophs, (3) 3-hydroxypropionate bi-cycle in photosynthetic green nonsulfur bacteria, two variants of 4-hydroxybutyrate pathways in Crenarchaeota called (4) hydroxypropionate-hydroxybutyrate cycle and (5) dicarboxylate-hydroxybutyrate cycle, and (6) reductive acetyl-CoA pathway in methanogenic bacteria.

## Pentose phosphate pathway (Pentose phosphate cycle) (module M00004, complete in this genome)
(1) beta-D-Glucose 6-phosphate => D-Glucono-1,5-lactone 6-phosphate. beta-D-Glucose 6-phosphate + NADP+ <=> D-Glucono-1,5-lactone 6-phosphate + NADPH + H+ (R02736, EC 1.1.1.363, 1.1.1.49). Catalysed by glucose-6-phosphate 1-dehydrogenase: g6pd (570579); hexose-6-phosphate dehydrogenase: h6pd (569348). Alternatively: beta-D-Glucose 6-phosphate + NAD+ <=> D-Glucono-1,5-lactone 6-phosphate + NADH + H+ (R10907, EC 1.1.1.363). Catalysed by glucose-6-phosphate 1-dehydrogenase: g6pd.
(2) D-Glucono-1,5-lactone 6-phosphate => 6-Phospho-D-gluconate. D-Glucono-1,5-lactone 6-phosphate + H2O <=> 6-Phospho-D-gluconate (R02035, EC 3.1.1.31). Catalysed by 6-phosphogluconolactonase: pgls (445494); hexose-6-phosphate dehydrogenase: h6pd.
(3) 6-Phospho-D-gluconate => D-Ribulose 5-phosphate. 6-Phospho-D-gluconate + NADP+ <=> D-Ribulose 5-phosphate + CO2 + NADPH + H+ (R01528, EC 1.1.1.44). Catalysed by 6-phosphogluconate dehydrogenase: pgd (406762). Alternatively: 6-Phospho-D-gluconate + NAD+ <=> D-Ribulose 5-phosphate + CO2 + NADH + H+ (R10221, EC 1.1.1.343). Catalysed by 6-phosphogluconate dehydrogenase: pgd.
(4) D-Ribulose 5-phosphate <=> D-Xylulose 5-phosphate (R01529, EC 5.1.3.1). Catalysed by ribulose-phosphate 3-epimerase: rpe (334897).
(5) From the product of step 3: D-Ribulose 5-phosphate <=> D-Ribose 5-phosphate. D-Ribose 5-phosphate <=> D-Ribulose 5-phosphate (R01056, EC 5.3.1.6). Catalysed by ribose 5-phosphate isomerase A: rpia (407673).
(6) D-Ribose 5-phosphate + D-Xylulose 5-phosphate <=> Sedoheptulose 7-phosphate + D-Glyceraldehyde 3-phosphate. Sedoheptulose 7-phosphate + D-Glyceraldehyde 3-phosphate <=> D-Ribose 5-phosphate + D-Xylulose 5-phosphate (R01641, EC 2.2.1.1). Catalysed by transketolase: tktb (378713), tkta (557518).
(7) Sedoheptulose 7-phosphate + D-Glyceraldehyde 3-phosphate <=> D-Erythrose 4-phosphate + D-Fructose 6-phosphate (R08575, EC 2.2.1.2). Catalysed by transaldolase: taldo1 (324556).
(8) D-Erythrose 4-phosphate + D-Xylulose 5-phosphate <=> D-Fructose 6-phosphate + D-Glyceraldehyde 3-phosphate. D-Fructose 6-phosphate + D-Glyceraldehyde 3-phosphate <=> D-Erythrose 4-phosphate + D-Xylulose 5-phosphate (R01067, EC 2.2.1.1). Catalysed by transketolase: tktb, tkta.
(9) D-Fructose 6-phosphate <=> alpha-D-Glucose 6-phosphate. alpha-D-Glucose 6-phosphate <=> D-Fructose 6-phosphate (R13199, EC 5.3.1.9). Catalysed by glucose-6-phosphate isomerase: gpia (246094), gpib (246095).
(10) alpha-D-Glucose 6-phosphate <=> beta-D-Glucose 6-phosphate (R02739, EC 5.3.1.9). Catalysed by glucose-6-phosphate isomerase: gpia, gpib.

## Glycolysis (Embden-Meyerhof pathway), glucose => pyruvate (module M00001, complete in this genome)
(1) alpha-D-Glucose => alpha-D-Glucose 6-phosphate. ATP + alpha-D-Glucose <=> ADP + alpha-D-Glucose 6-phosphate (R01786, EC 2.7.1.1, 2.7.1.2). Catalysed by hexokinase: hkdc1 (321224), hk2 (406339), hk1 (406791); glucokinase: gck (751668). Alternatively: alpha-D-Glucose + ADP <=> alpha-D-Glucose 6-phosphate + AMP (R09085, EC 2.7.1.147). Catalysed by ADP-dependent glucokinase: adpgk (557919), adpgk2 (566398).
(2) alpha-D-Glucose 6-phosphate <=> D-Fructose 6-phosphate. Reaction R13199 (gpia, gpib), as in step 9 of module M00004.
(3) D-Fructose 6-phosphate => D-Fructose 1,6-bisphosphate. ATP + D-Fructose 6-phosphate <=> ADP + D-Fructose 1,6-bisphosphate (R00756, EC 2.7.1.11). Catalysed by 6-phosphofructokinase 1: pfkma (447836), pfklb (550259), pfkpa (560944), pfkpb (561416), pfkmb (568001), pfkla (570106).
(4) D-Fructose 1,6-bisphosphate <=> Glycerone phosphate + D-Glyceraldehyde 3-phosphate (R01068, EC 4.1.2.13). Catalysed by fructose-bisphosphate aldolase, class I: aldob (321664), aldoaa (336425), aldocb (369193), aldoab (406496).
(5) Glycerone phosphate <=> D-Glyceraldehyde 3-phosphate. D-Glyceraldehyde 3-phosphate <=> Glycerone phosphate (R01015, EC 5.3.1.1). Catalysed by triosephosphate isomerase (TIM): tpi1a (192309), tpi1b (560753).
(6) D-Glyceraldehyde 3-phosphate <=> 3-Phospho-D-glyceroyl phosphate. D-Glyceraldehyde 3-phosphate + Orthophosphate + NAD+ <=> 3-Phospho-D-glyceroyl phosphate + NADH + H+ (R01061, EC 1.2.1.12). Catalysed by glyceraldehyde 3-phosphate dehydrogenase (phosphorylating): gapdh (317743).
(7) 3-Phospho-D-glyceroyl phosphate <=> 3-Phospho-D-glycerate. ATP + 3-Phospho-D-glycerate <=> ADP + 3-Phospho-D-glyceroyl phosphate (R01512, EC 2.7.2.3). Catalysed by phosphoglycerate kinase: pgk1 (406696).
(8) 3-Phospho-D-glycerate <=> 2-Phospho-D-glycerate. 2-Phospho-D-glycerate <=> 3-Phospho-D-glycerate (R01518, EC 5.4.2.11). Catalysed by 2,3-bisphosphoglycerate-dependent phosphoglycerate mutase: pgam1a (323107), pgam1b (327165), pgam2 (572733).
(9) 2-Phospho-D-glycerate <=> Phosphoenolpyruvate. 2-Phospho-D-glycerate <=> Phosphoenolpyruvate + H2O (R00658, EC 4.2.1.11). Catalysed by enolase 1/2/3: eno1a (334116), eno3 (378963), eno1b (393668), eno2 (402874); enolase 4: eno4 (558487).
(10) Phosphoenolpyruvate => Pyruvate. ATP + Pyruvate <=> ADP + Phosphoenolpyruvate (R00200, EC 2.7.1.40). Catalysed by pyruvate kinase: pklr (114551), pkma (335817), pkmb (445094).

## Citrate cycle (TCA cycle, Krebs cycle) (module M00009, complete in this genome)
(1) Acetyl-CoA + Oxaloacetate <=> Citrate. Citrate + CoA <=> Acetyl-CoA + H2O + Oxaloacetate (R00351, EC 2.3.3.1). Catalysed by citrate synthase: cs (322339).
(2) Citrate => Isocitrate. Citrate <=> cis-Aconitate + H2O (R01325, EC 4.2.1.3). Catalysed by aconitate hydratase: aco2 (322670), aco1 (568448). Then: Isocitrate <=> cis-Aconitate + H2O (R01900, EC 4.2.1.3). Catalysed by aconitate hydratase: aco2, aco1. Alternatively: Citrate <=> Isocitrate (R01324, EC 4.2.1.3). Catalysed by aconitate hydratase: aco2, aco1.
(3) Isocitrate => 2-Oxoglutarate. Isocitrate + NADP+ <=> Oxalosuccinate + NADPH + H+ (R01899, EC 1.1.1.42). Catalysed by isocitrate dehydrogenase: idh1 (100006589), idh2 (386951). Then: Oxalosuccinate <=> 2-Oxoglutarate + CO2 (R00268, EC 1.1.1.42). Catalysed by isocitrate dehydrogenase: idh1, idh2. Alternatively: Isocitrate + NADP+ <=> 2-Oxoglutarate + CO2 + NADPH + H+ (R00267, EC 1.1.1.42). Catalysed by isocitrate dehydrogenase: idh1, idh2. Alternatively: Isocitrate + NAD+ <=> 2-Oxoglutarate + CO2 + NADH + H+ (R00709, EC 1.1.1.41). Catalysed by isocitrate dehydrogenase (NAD+): idh3a (393926), idh3b (415247), idh3g (550579).
(4) 2-Oxoglutarate + Enzyme N6-(lipoyl)lysine => [Dihydrolipoyllysine-residue succinyltransferase] S-succinyldihydrolipoyllysine. 2-Oxoglutarate + Thiamin diphosphate <=> 3-Carboxy-1-hydroxypropyl-ThPP + CO2 (R00621, EC 1.2.4.2). Catalysed by 2-oxoglutarate dehydrogenase E1 component: ogdhl (559207), ogdha (564552), ogdhb (797715). Then: 3-Carboxy-1-hydroxypropyl-ThPP + Enzyme N6-(lipoyl)lysine <=> [Dihydrolipoyllysine-residue succinyltransferase] S-succinyldihydrolipoyllysine + Thiamin diphosphate (R03316, EC 1.2.4.2). Catalysed by 2-oxoglutarate dehydrogenase E1 component: ogdhl, ogdha, ogdhb. Alternatively: 2-Oxoglutarate + Enzyme N6-(lipoyl)lysine <=> [Dihydrolipoyllysine-residue succinyltransferase] S-succinyldihydrolipoyllysine + CO2 (R01700, EC 1.2.4.2). Catalysed by 2-oxoglutarate dehydrogenase E1 component: ogdhl, ogdha, ogdhb.
(5) [Dihydrolipoyllysine-residue succinyltransferase] S-succinyldihydrolipoyllysine => Succinyl-CoA + Enzyme N6-(dihydrolipoyl)lysine. Succinyl-CoA + Enzyme N6-(dihydrolipoyl)lysine <=> CoA + [Dihydrolipoyllysine-residue succinyltransferase] S-succinyldihydrolipoyllysine (R02570, EC 2.3.1.61). Catalysed by 2-oxoglutarate dehydrogenase E2 component (dihydrolipoamide succinyltransferase): dlst (368262).
(6) Enzyme N6-(dihydrolipoyl)lysine => Enzyme N6-(lipoyl)lysine. Enzyme N6-(dihydrolipoyl)lysine + NAD+ <=> Enzyme N6-(lipoyl)lysine + NADH + H+ (R07618, EC 1.8.1.4). Catalysed by dihydrolipoyl dehydrogenase: dld (399479).
(7) Succinyl-CoA <=> Succinate. GTP + Succinate + CoA <=> GDP + Orthophosphate + Succinyl-CoA (R00432, EC 6.2.1.4). Catalysed by succinyl-CoA synthetase alpha subunit: suclg1 (436850); succinyl-CoA synthetase beta subunit: suclg2 (317746), sucla2 (406299). Alternatively: ITP + Succinate + CoA <=> IDP + Orthophosphate + Succinyl-CoA (R00727, EC 6.2.1.4). Catalysed by succinyl-CoA synthetase alpha subunit: suclg1; succinyl-CoA synthetase beta subunit: suclg2, sucla2.
(8) Succinate <=> Fumarate. Quinone + Succinate <=> Hydroquinone + Fumarate (R02164, EC 1.3.5.1). Catalysed by succinate dehydrogenase (ubiquinone) flavoprotein subunit: sdha (393884); succinate dehydrogenase (ubiquinone) iron-sulfur subunit: sdhb (562149); succinate dehydrogenase (ubiquinone) cytochrome b560 subunit: sdhc (445129); succinate dehydrogenase (ubiquinone) membrane anchor subunit: sdhda (436762), sdhdb (445500).
(9) Fumarate <=> (S)-Malate. (S)-Malate <=> Fumarate + H2O (R01082, EC 4.2.1.2). Catalysed by fumarate hydratase, class II: fh (393938).
(10) (S)-Malate <=> Oxaloacetate. (S)-Malate + NAD+ <=> Oxaloacetate + NADH + H+ (R00342, EC 1.1.1.37). Catalysed by malate dehydrogenase: mdh1ab (335715), mdh1aa (399662); malate dehydrogenase: mdh2 (406405).

## Glycine cleavage system (module M00621, complete in this genome)
(1) Glycine + Lipoylprotein <=> [Protein]-S8-aminomethyldihydrolipoyllysine + CO2 (R03425, EC 1.4.4.2). Catalysed by glycine cleavage system P protein (glycine dehydrogenase): gldc (321621).
(2) [Protein]-S8-aminomethyldihydrolipoyllysine + Tetrahydrofolate <=> Dihydrolipoylprotein + 5,10-Methylenetetrahydrofolate + Ammonia (R04125, EC 2.1.2.10). Catalysed by glycine cleavage system T protein (aminomethyltransferase): amt (450000).
(3) Dihydrolipoylprotein => Lipoylprotein. Dihydrolipoylprotein + NAD+ <=> Lipoylprotein + NADH + H+ (R03815, EC 1.8.1.4). Catalysed by dihydrolipoyl dehydrogenase: dld.
(4) From the substrate of step 2: Glycine + Tetrahydrofolate => Ammonia + 5,10-Methylenetetrahydrofolate. Glycine + Tetrahydrofolate + NAD+ <=> 5,10-Methylenetetrahydrofolate + Ammonia + CO2 + NADH + H+ (R01221, EC 1.4.1.27). Catalysed by glycine cleavage system P protein (glycine dehydrogenase): gldc; dihydrolipoyl dehydrogenase: dld; glycine cleavage system T protein (aminomethyltransferase): amt; glycine cleavage system H protein: gcshb (436852), gcsha (541329).

## Serine biosynthesis, glycerate-3P => serine (module M00020, complete in this genome)
(1) 3-Phospho-D-glycerate => 3-Phosphonooxypyruvate. 3-Phospho-D-glycerate + NAD+ <=> 3-Phosphonooxypyruvate + NADH + H+ (R01513, EC 1.1.1.95). Catalysed by D-3-phosphoglycerate dehydrogenase / 2-oxoglutarate reductase: phgdh (321928).
(2) 3-Phosphonooxypyruvate => O-Phospho-L-serine. O-Phospho-L-serine + 2-Oxoglutarate <=> 3-Phosphonooxypyruvate + L-Glutamate (R04173, EC 2.6.1.52). Catalysed by phosphoserine aminotransferase: psat1 (327512).
(3) O-Phospho-L-serine => L-Serine. O-Phospho-L-serine + H2O <=> L-Serine + Orthophosphate (R00582, EC 3.1.3.3). Catalysed by phosphoserine phosphatase: psph (606663).

## Propanoyl-CoA metabolism, propanoyl-CoA => succinyl-CoA (module M00741, complete in this genome)
(1) Propanoyl-CoA => (S)-Methylmalonyl-CoA. ATP + Propanoyl-CoA + HCO3- <=> ADP + Orthophosphate + (S)-Methylmalonyl-CoA (R01859, EC 6.4.1.3). Catalysed by propionyl-CoA carboxylase alpha subunit: pcca (437019); propionyl-CoA carboxylase beta subunit: pccb (405861).
(2) (S)-Methylmalonyl-CoA => (R)-Methylmalonyl-CoA. (R)-Methylmalonyl-CoA <=> (S)-Methylmalonyl-CoA (R02765, EC 5.1.99.1). Catalysed by methylmalonyl-CoA/ethylmalonyl-CoA epimerase: mcee (553804).
(3) (R)-Methylmalonyl-CoA <=> Succinyl-CoA (R00833, EC 5.4.99.2). Catalysed by methylmalonyl-CoA mutase: mmut (569581).

## Reductive pentose phosphate cycle (Calvin cycle) (module M00165, partly present)
(1) CO2 + D-Ribulose 1,5-bisphosphate => 3-Phospho-D-glycerate. Reaction R00024. No gene is listed for this step.
(2) 3-Phospho-D-glycerate <=> 3-Phospho-D-glyceroyl phosphate. Reaction R01512 (pgk1), as in step 7 of module M00001.
(3) 3-Phospho-D-glyceroyl phosphate <=> D-Glyceraldehyde 3-phosphate. Reaction R01061 (gapdh), as in step 6 of module M00001.
(4) D-Glyceraldehyde 3-phosphate <=> Glycerone phosphate. Reaction R01015 (tpi1a, tpi1b), as in step 5 of module M00001.
(5) D-Glyceraldehyde 3-phosphate + Glycerone phosphate <=> D-Fructose 1,6-bisphosphate. Reaction R01068 (aldob, aldoaa, aldocb, aldoab), as in step 4 of module M00001.
(6) D-Fructose 1,6-bisphosphate => D-Fructose 6-phosphate. D-Fructose 1,6-bisphosphate + H2O <=> D-Fructose 6-phosphate + Orthophosphate (R00762, EC 3.1.3.11). Catalysed by fructose-1,6-bisphosphatase I: fbp1b (282672), fbp1a (335231), fbp2 (445505).
(7) D-Fructose 6-phosphate + D-Glyceraldehyde 3-phosphate <=> D-Erythrose 4-phosphate + D-Xylulose 5-phosphate. Reaction R01067 (tktb, tkta), as in step 8 of module M00004.
(8) D-Erythrose 4-phosphate + Glycerone phosphate => Sedoheptulose 1,7-bisphosphate. Sedoheptulose 1,7-bisphosphate <=> Glycerone phosphate + D-Erythrose 4-phosphate (R01829, EC 4.1.2.13). Catalysed by fructose-bisphosphate aldolase, class I: aldob, aldoaa, aldocb, aldoab.
(9) From the product of step 7: D-Erythrose 4-phosphate + D-Fructose 6-phosphate <=> Sedoheptulose 7-phosphate + D-Glyceraldehyde 3-phosphate. Reaction R08575 (taldo1), as in step 7 of module M00004.
(10) From the product of step 8: Sedoheptulose 1,7-bisphosphate => Sedoheptulose 7-phosphate. Reaction R01845. No gene is listed for this step.
(11) Sedoheptulose 7-phosphate + D-Glyceraldehyde 3-phosphate <=> D-Ribose 5-phosphate + D-Xylulose 5-phosphate. Reaction R01641 (tktb, tkta), as in step 6 of module M00004.
(12) D-Ribose 5-phosphate <=> D-Ribulose 5-phosphate. Reaction R01056 (rpia), as in step 5 of module M00004.
(13) From the product of step 11: D-Xylulose 5-phosphate <=> D-Ribulose 5-phosphate. Reaction R01529 (rpe), as in step 4 of module M00004.
(14) D-Ribulose 5-phosphate => D-Ribulose 1,5-bisphosphate. Reaction R01523. No gene is listed for this step.

## Photorespiration (module M00532, partly present)
(1) D-Ribulose 1,5-bisphosphate => 2-Phosphoglycolate + 3-Phospho-D-glycerate. Reaction R03140. No gene is listed for this step.
(2) 2-Phosphoglycolate => Glycolate. 2-Phosphoglycolate + H2O <=> Glycolate + Orthophosphate (R01334, EC 3.1.3.18). Catalysed by phosphoglycolate phosphatase: pgp (792824).
(3) Glycolate + Oxygen <=> Glyoxylate + Hydrogen peroxide (R00475, EC 1.1.3.15). Catalysed by (S)-2-hydroxy-acid oxidase: hao2 (393455), hao1 (402827).
(4) Hydrogen peroxide => Oxygen. 2 Hydrogen peroxide <=> Oxygen + 2 H2O (R00009, EC 1.11.1.6). Catalysed by catalase: cat (30068).
(5) From the product of step 3: Glyoxylate + L-Glutamate => 2-Oxoglutarate + Glycine. Glycine + 2-Oxoglutarate <=> Glyoxylate + L-Glutamate (R00372, EC 2.6.1.44). Catalysed by alanine-glyoxylate transaminase / (R)-3-amino-2-methylpropionate-pyruvate transaminase: agxt2 (619269); alanine-glyoxylate transaminase / serine-glyoxylate transaminase / serine-pyruvate transaminase: agxta (436603), agxtb (79378).
  Alternative to step 5: Glyoxylate => Glycine. L-Alanine + Glyoxylate <=> Pyruvate + Glycine (R00369, EC 2.6.1.44). Catalysed by alanine-glyoxylate transaminase / (R)-3-amino-2-methylpropionate-pyruvate transaminase: agxt2; alanine-glyoxylate transaminase / serine-glyoxylate transaminase / serine-pyruvate transaminase: agxta, agxtb.
(6) Glycine => L-Serine. 5,10-Methylenetetrahydrofolate + Glycine + H2O <=> Tetrahydrofolate + L-Serine (R00945, EC 2.1.2.1). Catalysed by glycine hydroxymethyltransferase: shmt2 (100144628), shmt1 (394021).
(7) L-Serine + Glyoxylate <=> Hydroxypyruvate + Glycine (R00588, EC 2.6.1.45). Catalysed by alanine-glyoxylate transaminase / serine-glyoxylate transaminase / serine-pyruvate transaminase: agxta, agxtb.
(8) Hydroxypyruvate => D-Glycerate. Reaction R01388 or R01392. No gene is listed for this step.
(9) D-Glycerate => 3-Phospho-D-glycerate. Reaction R01514. No gene is listed for this step.
(10) From the product of step 7: Glycine => Ammonia. Reaction R01221 (gldc, dld, amt, gcshb, gcsha), as in step 4 of module M00621.

## Malonate semialdehyde pathway, propanoyl-CoA => acetyl-CoA (module M00013, partly present)
(1) Propanoyl-CoA => Propenoyl-CoA. Electron-transferring flavoprotein + Propanoyl-CoA <=> Reduced electron-transferring flavoprotein + Propenoyl-CoA (R04432, EC 1.3.8.1). Catalysed by butyryl-CoA dehydrogenase: acads (445288). Alternatively: Propanoyl-CoA + Oxygen <=> Propenoyl-CoA + Hydrogen peroxide (R12356, EC 1.3.3.6). Catalysed by acyl-CoA oxidase: acox3 (406421), acox1 (449662).
(2) Propenoyl-CoA => 3-Hydroxypropionyl-CoA. 3-Hydroxypropionyl-CoA <=> Propenoyl-CoA + H2O (R03045, EC 4.2.1.17). Catalysed by enoyl-CoA hydratase: echs1 (368912).
(3) 3-Hydroxypropionyl-CoA => 3-Hydroxypropanoate. 3-Hydroxypropanoate + CoA <=> 3-Hydroxypropionyl-CoA + H2O (R03158, EC 3.1.2.4). Catalysed by 3-hydroxyisobutyryl-CoA hydrolase: hibch (798364).
(4) 3-Hydroxypropanoate => 3-Oxopropanoate. Reaction R01608. No gene is listed for this step.
(5) 3-Oxopropanoate => Acetyl-CoA. 3-Oxopropanoate + CoA + NAD+ <=> Acetyl-CoA + CO2 + NADH + H+ (R00705, EC 1.2.1.18, 1.2.1.27). Catalysed by malonate-semialdehyde dehydrogenase (acetylating) / methylmalonate-semialdehyde dehydrogenase: aldh6a1 (436647). Alternatively: 3-Oxopropanoate + CoA + NADP+ <=> Acetyl-CoA + CO2 + NADPH + H+ (R00706, EC 1.2.1.18). Catalysed by malonate-semialdehyde dehydrogenase (acetylating) / methylmalonate-semialdehyde dehydrogenase: aldh6a1.

## C4-dicarboxylic acid cycle, NAD - malic enzyme type (module M00171, partly present)
(1) Phosphoenolpyruvate => Oxaloacetate. Reaction R00345. No gene is listed for this step.
(2) Oxaloacetate <=> L-Aspartate. L-Aspartate + 2-Oxoglutarate <=> Oxaloacetate + L-Glutamate (R00355, EC 2.6.1.1). Catalysed by aspartate aminotransferase, cytoplasmic: got1 (406330), got1l1 (791730); aspartate aminotransferase, mitochondrial: got2b (335974), got2a (406688).
(3) L-Aspartate <=> Oxaloacetate. Reaction R00355 (got1, got1l1, got2b, got2a), as in step 2 of module M00171.
(4) Oxaloacetate <=> (S)-Malate. Reaction R00342 (mdh1ab, mdh1aa, mdh2), as in step 10 of module M00009.
(5) (S)-Malate <=> Pyruvate. (S)-Malate + NAD+ <=> Pyruvate + CO2 + NADH + H+ (R00214, EC 1.1.1.38). Catalysed by malate dehydrogenase (oxaloacetate-decarboxylating): me2 (445233).
(6) Pyruvate <=> L-Alanine. L-Alanine + 2-Oxoglutarate <=> Pyruvate + L-Glutamate (R00258, EC 2.6.1.2). Catalysed by alanine transaminase: si:ch211-217a12.1 (100148522), gpt (403086), gpt2 (799963).
(7) L-Alanine <=> Pyruvate. Reaction R00258 (si:ch211-217a12.1, gpt, gpt2), as in step 6 of module M00171.
(8) Pyruvate => Phosphoenolpyruvate. Reaction R00206. No gene is listed for this step.

## Further reactions
  Crotonoyl-CoA <=> (S)-3-Hydroxybutanoyl-CoA. (S)-3-Hydroxybutanoyl-CoA <=> Crotonoyl-CoA + H2O (R03026, EC 4.2.1.17). Catalysed by enoyl-CoA hydratase: echs1.
  Acetoacetyl-CoA <=> Acetyl-CoA. 2 Acetyl-CoA <=> CoA + Acetoacetyl-CoA (R00238, EC 2.3.1.9). Catalysed by acetyl-CoA C-acetyltransferase: acat2 (30643), acat1 (445290).
  (2S)-Ethylmalonyl-CoA <=> (2R)-Ethylmalonyl-CoA (R09979, EC 5.1.99.1). Catalysed by methylmalonyl-CoA/ethylmalonyl-CoA epimerase: mcee.
  Pyruvate => Oxaloacetate. ATP + Pyruvate + HCO3- <=> ADP + Orthophosphate + Oxaloacetate (R00344, EC 6.4.1.1). Catalysed by pyruvate carboxylase: pcxa (553283), pcxb (58068).
  D-Glycerate => 2-Phospho-D-glycerate. D-Glycerate + ATP <=> 2-Phospho-D-glycerate + ADP (R08572, EC 2.7.1.165). Catalysed by glycerate 2-kinase: glyctk (570678).
  Acetate => Acetyl-CoA. ATP + Acetate + CoA <=> AMP + Diphosphate + Acetyl-CoA (R00235, EC 6.2.1.1). Catalysed by acetyl-CoA synthetase: acss2 (436914), acss1 (541435), acss2l (560020).
  Glycerone => Glycerone phosphate. ATP + Glycerone <=> ADP + Glycerone phosphate (R01011, EC 2.7.1.29). Catalysed by triose/dihydroxyacetone kinase / FAD-AMP lyase (cyclizing): tkfc (793926).
  (S)-Malate <=> Pyruvate + CO2. (S)-Malate + NADP+ <=> Pyruvate + CO2 + NADPH + H+ (R00216, EC 1.1.1.40). Catalysed by malate dehydrogenase (oxaloacetate-decarboxylating)(NADP+): me3 (492719), me1 (768196).
  D-Ribose 5-phosphate <=> 5-Phospho-alpha-D-ribose 1-diphosphate. ATP + D-Ribose 5-phosphate <=> AMP + 5-Phospho-alpha-D-ribose 1-diphosphate (R01049, EC 2.7.6.1). Catalysed by ribose-phosphate pyrophosphokinase: prps1a (140620), prps1b (560827).
  2-Oxoglutarate <=> L-Glutamate. L-Glutamate + NADP+ + H2O <=> 2-Oxoglutarate + Ammonia + NADPH + H+ (R00248, EC 1.4.1.3). Catalysed by glutamate dehydrogenase (NAD(P)+): glud1a (317737), glud1b (373092).
  Pyruvate => Acetyl-CoA. Pyruvate + CoA + NAD+ <=> Acetyl-CoA + CO2 + NADH + H+ (R00209, EC 1.2.1.104). Catalysed by pyruvate dehydrogenase E1 component subunit alpha: pdha1a (406702), pdha1b (436672); pyruvate dehydrogenase E1 component subunit beta: pdhb (406428); dihydrolipoyl dehydrogenase: dld; pyruvate dehydrogenase E2 component (dihydrolipoyllysine-residue acetyltransferase): dlat (324201).
  Butanoyl-CoA => Crotonoyl-CoA. Butanoyl-CoA + FAD <=> FADH2 + Crotonoyl-CoA (R01175, EC 1.3.3.6, 1.3.8.1). Catalysed by acyl-CoA oxidase: acox3, acox1; butyryl-CoA dehydrogenase: acads.
  2-Oxoglutarate => Succinyl-CoA. 2-Oxoglutarate + CoA + NAD+ <=> Succinyl-CoA + CO2 + NADH + H+ (R08549, EC 1.2.1.105). Catalysed by 2-oxoglutarate dehydrogenase E1 component: ogdhl, ogdha, ogdhb; dihydrolipoyl dehydrogenase: dld; 2-oxoglutarate dehydrogenase E2 component (dihydrolipoamide succinyltransferase): dlst.
  alpha-D-Glucose 6-phosphate <=> beta-D-Fructose 6-phosphate (R02740, EC 5.3.1.9). Catalysed by glucose-6-phosphate isomerase: gpia, gpib.
  L-Serine => Ammonia + Pyruvate. L-Serine <=> Pyruvate + Ammonia (R00220, EC 4.3.1.17, 4.3.1.19). Catalysed by L-serine/L-threonine ammonia-lyase: sdsl (563642).
  Ammonia => Carbamoyl phosphate. 2 ATP + Ammonia + CO2 + H2O <=> 2 ADP + Orthophosphate + Carbamoyl phosphate (R00149, EC 6.3.4.16). Catalysed by carbamoyl-phosphate synthase (ammonia): cps1 (555623).
  Formaldehyde => Formate. S-Formylglutathione + H2O <=> Formate + Glutathione (R00527, EC 3.1.2.12). Catalysed by S-formylglutathione hydrolase: esd (550494).
  Formaldehyde => Formate. S-(Hydroxymethyl)glutathione + NAD+ <=> S-Formylglutathione + NADH + H+ (R06983, EC 1.1.1.284). Catalysed by S-(hydroxymethyl)glutathione dehydrogenase / alcohol dehydrogenase: adh5 (116517), adh8a (322482), adh5l (393427), adh8b (402841), zgc:77938 (402939).
  D-Glucono-1,5-lactone => D-Gluconic acid. D-Glucono-1,5-lactone + H2O <=> D-Gluconic acid (R01519, EC 3.1.1.17). Catalysed by gluconolactonase: rgn (403070).

## Modules complete in this genome
  Serine biosynthesis, glycerate-3P => serine (M00020)
  Citrate cycle, first carbon oxidation, oxaloacetate => 2-oxoglutarate (M00010)
  Citrate cycle, second carbon oxidation, 2-oxoglutarate => oxaloacetate (M00011)
  Glycolysis, core module involving three-carbon compounds (M00002)
  Pentose phosphate pathway (Pentose phosphate cycle) (M00004)
  PRPP biosynthesis, ribose-5P => PRPP (M00005)
  Pentose phosphate pathway, oxidative phase, glucose-6P => ribulose-5P (M00006)
  Glycolysis (Embden-Meyerhof pathway), glucose => pyruvate (M00001)
  Pentose phosphate pathway, non-oxidative phase, fructose-6P => ribose-5P (M00007)
  Citrate cycle (TCA cycle, Krebs cycle) (M00009)
  Propanoyl-CoA metabolism, propanoyl-CoA => succinyl-CoA (M00741)
  Glycine cleavage system (M00621)
  Pyruvate oxidation, pyruvate => acetyl-CoA (M00307)
